Lactobacillus paracollinoides strain TMW 1.1979 (Tjmoutinho/Lactobacillus): Peptidoglycan biosynthesis
Organism: Secundilactobacillus paracollinoides
7 reactions and 5 genes.
The model file names no subsystems; reactions are grouped by the subsystem or pathway that their identifiers have in BiGG, VMH, KEGG or MetaCyc, so a group may be only a fragment of its pathway.

1. UDP-N-acetylmuramoyl-L-alanyl-D-glutamate:L-lysine gamma-ligase (ADP-forming), EC 6.3.2.7
   ATP + L-Lysine + UDP-N-acetylmuramoyl-L-alanyl-D-glutamate ⇌ ADP + Phosphate + H+ + UDP-N-acetylmuramoyl-L-alanyl-D-glutamyl-L-lysine  (cytosol)
   Genes: 240427_._19_._peg_._2729

2. Undecaprenyl-diphosphate phosphohydrolase, EC 3.6.1.27
   H2O + Bactoprenyl diphosphate → Phosphate + 2 H+ + Undecaprenylphosphate  (cytosol)
   Genes: 240427_._19_._peg_._200

3. UDPMurAc(oyl-L-Ala-D-gamma-Glu-L-Lys-D-Ala-D-Ala):undecaprenyl-phosphate phospho-N-acetylmuramoyl-pentapeptide-transferase, EC 2.7.8.13
   Undecaprenylphosphate + UDPMurAc(oyl-L-Ala-D-gamma-Glu-L-Lys-D-Ala-D-Ala) ⇌ UMP + MurAc(oyl-L-Ala-D-gamma-Glu-L-Lys-D-Ala-D-Ala)-diphospho- undecaprenol  (cytosol)
   Genes: 240427_._19_._peg_._2229

4. UDP-N-acetylmuramoyl-L-alanyl-gamma-D-glutamyl-meso-2,6-diaminopimeloyl-D-alanyl-D-alanine:undecaprenyl-phosphate phospho-N-acetylmuramoyl-pentapeptide-transferase, EC 2.7.8.13
   Undecaprenylphosphate + UDP-N-acetylmuramoyl-L-alanyl-D-glutamyl-6-carboxy-L-lysyl-D-alanyl- D-alanine ⇌ UMP + Undecaprenyl-diphospho-N-acetylmuramoyl-L-alanyl-D-glutamyl-meso-2-6-diaminopimeloyl-D-alanyl-D-alanine  (cytosol)
   Genes: 240427_._19_._peg_._2229

5. UDP-N-acetyl-D-glucosamine:undecaprenyl-diphospho-N-acetylmuramoyl-L-alanyl-gamma-D-glutamyl-meso-2,6-diaminopimeloyl-D-alanyl-D-alanine 4-beta-N-acetylglucosaminlytransferase, EC 2.4.1.227
   UDP-N-acetylglucosamine + Undecaprenyl-diphospho-N-acetylmuramoyl-L-alanyl-D-glutamyl-meso-2-6-diaminopimeloyl-D-alanyl-D-alanine ⇌ UDP + Undecaprenyl-diphospho-N-acetylmuramoyl--N-acetylglucosamine-L-ala-D-glu-meso-2-6-diaminopimeloyl-D-ala-D-ala  (cytosol)
   Genes: 240427_._19_._peg_._2231

6. UDP-N-acetyl-D-glucosamine:N-acetyl-alpha-D-muramyl(oyl-L-Ala-gamma-D-Glu-L-Lys-D-Ala-D-Ala)-diphosphoundecaprenol 4-beta-N-acetylglucosaminlytransferase, EC 2.4.1.227
   UDP-N-acetylglucosamine + MurAc(oyl-L-Ala-D-gamma-Glu-L-Lys-D-Ala-D-Ala)-diphospho- undecaprenol ⇌ UDP + Undecaprenyl-diphospho-N-acetylmuramoyl-(N-acetylglucosamine)-L-alanyl-gamma-D-glutamyl-L-lysyl-D-alanyl-D-alanine  (cytosol)
   Genes: 240427_._19_._peg_._2231

7. Undecaprenyl-diphospho-N-acetylmuramoyl-(N-acetylglucosamine)-L-alanyl-gamma-D-glutamyl-L-lysyl-D-alanyl-D-alanine:ammonia ligase (ADP-forming), EC 6.3.5.-
   ATP + NH3 + Undecaprenyl-diphospho-N-acetylmuramoyl-(N-acetylglucosamine)-L-alanyl-gamma-D-glutamyl-L-lysyl-D-alanyl-D-alanine → ADP + Phosphate + H+ + Undecaprenyl-diphospho-N-acetylmuramoyl-(N-acetylglucosamine)-L-alanyl-D-isoglutaminyl-L-lysyl-D-alanyl-D-alanine  (cytosol)
   Genes: 240427_._19_._peg_._2721

Genes: 240427_._19_._peg_._2231, 240427_._19_._peg_._2229, 240427_._19_._peg_._2729, 240427_._19_._peg_._2721, 240427_._19_._peg_._200